Glycine, serine, alanine, and threonine metabolism in Streptococcus sanguinis SK115
Subsystem of AGORA2 Streptococcus sanguinis SK115, a genome-scale metabolic model of Streptococcus sanguinis SK115, version 2.01. It holds 13 reactions and 19 genes.

1. aspartate kinase, irreversible
   L-aspartate + ATP → 4-Phospho-L-aspartate + ADP  (cytosol)
   Genes: 888810.3.2147.peg

2. aspartate-semialdehyde dehydrogenase, EC 1.2.1.11
   L-Aspartate 4-semialdehyde + Nicotinamide adenine dinucleotide phosphate + hydrogenphosphate ⇌ 4-Phospho-L-aspartate + proton + Nicotinamide adenine dinucleotide phosphate - reduced  (cytosol)
   Genes: 888810.3.627_2.peg

3. choline dehydrogenase, EC 1.1.1.-, 1.1.1.1
   Choline + Nicotinamide adenine dinucleotide → betaine aldehyde + proton + Nicotinamide adenine dinucleotide - reduced  (cytosol)
   Genes: WP_002907143.1 or HMPREF9382_RS00425 or HMPREF9382_RS04895 or HMPREF9382_RS02235 or WP_002898647.1 or HMPREF9382_RS06765

4. glycine cleavage complex, EC 2.1.2.10
   S-Aminomethyldihydrolipoylprotein + 5,6,7,8-Tetrahydrofolate → Dihydrolipolprotein + 5,10-Methylenetetrahydrofolate + Ammonium  (cytosol)
   Genes: WP_002894333.1 or HMPREF9382_RS02415

5. Glycine Hydroxymethyltransferase, Reversible, EC 2.1.2.1
   L-serine + 5,6,7,8-Tetrahydrofolate ⇌ Glycine + Water + 5,10-Methylenetetrahydrofolate  (cytosol)
   Genes: 888810.3.664.peg

6. homoserine dehydrogenase (NADH), EC 1.1.1.3
   L-homoserine + Nicotinamide adenine dinucleotide ⇌ L-Aspartate 4-semialdehyde + proton + Nicotinamide adenine dinucleotide - reduced  (cytosol)
   Genes: 888810.3.761.peg

7. homoserine dehydrogenase (NADPH), EC 1.1.1.3
   L-homoserine + Nicotinamide adenine dinucleotide phosphate ⇌ L-Aspartate 4-semialdehyde + proton + Nicotinamide adenine dinucleotide phosphate - reduced  (cytosol)
   Genes: 888810.3.761.peg

8. homoserine kinase, EC 2.7.1.39
   ATP + L-homoserine → ADP + proton + O-phosphonato-L-homoserine(2-)  (cytosol)
   Genes: 888810.3.760_6.peg

9. Threonine Synthase, EC 4.2.3.1
   Water + O-phosphonato-L-homoserine(2-) → hydrogenphosphate + L-threonine  (cytosol)
   Genes: 888810.3.1820.peg

10. L-Threonine Deaminase, EC 4.3.1.19
   L-threonine → 2-Oxobutanoate + Ammonium  (cytosol)
   Genes: 888810.3.2122_1.peg

11. 3-Phospho-D-glycerateNAD+ 2-oxidoreductase, EC 1.1.1.95
   3-Phospho-D-glycerate + Nicotinamide adenine dinucleotide ⇌ 3-phosphonatooxypyruvate(3-) + proton + Nicotinamide adenine dinucleotide - reduced  (cytosol)
   Genes: 888810.3.108.peg

12. Phosphoserine Transaminase, EC 2.6.1.52
   3-phosphonatooxypyruvate(3-) + L-glutamate → 2-Oxoglutarate + O-Phospho-L-serine  (cytosol)
   Genes: 888810.3.107_2.peg

13. Phosphoserine Phosphatase (L-Serine), EC 3.1.3.3
   Water + O-Phospho-L-serine → hydrogenphosphate + L-serine  (cytosol)
   Genes: 888810.3.1264_4.peg or 888810.3.901_4.peg